Purine and Pyrimidine Biosynthesis in Saccharomyces cerevisiae S288C
Subsystem of Results_151006_Anaerobic_0.25_iMM904_NADcorrected_1127_FTHFLm (tlawrence3/Tasmanian-Devil), a genome-scale metabolic model of Saccharomyces cerevisiae S288C. It holds 17 reactions and 21 genes.
The model file names no subsystems; reactions are grouped by the subsystem or pathway that their identifiers have in BiGG, VMH, KEGG or MetaCyc, so a group may be only a fragment of its pathway.

1. Adenylosuccinate lyase (R_ADSL2r), EC 4.3.2.2
   S 2 5 Amino 1 5 phospho D ribosyl imidazole 4 carboxamidosuccinate <-> 5 Amino 1 5 Phospho D ribosyl imidazole 4 carboxamide + Fumarate  (cytosol)
   Genes: ADE13

2. Phosphoribosylaminoimidazolecarboxamide formyltransferase (R_AICART), EC 2.1.2.3
   10_Formyltetrahydrofolate + 5 Amino 1 5 Phospho D ribosyl imidazole 4 carboxamide <-> 5 Formamido 1 5 phospho D ribosyl imidazole 4 carboxamide + 5 6 7 8 Tetrahydrofolate  (cytosol)
   Genes: ADE16 or ADE17

3. IMP cyclohydrolase (R_IMPC), EC 2.1.2.3, 3.5.4.10
   H2O + IMP <-> 5 Formamido 1 5 phospho D ribosyl imidazole 4 carboxamide  (cytosol)
   Genes: ADE16 or ADE17

4. Adenylsuccinate lyase (R_ADSL1r), EC 4.3.2.2
   N6 1 2 Dicarboxyethyl AMP <-> AMP + Fumarate  (cytosol)
   Genes: ADE13

5. Adenylosuccinate synthase (R_ADSS), EC 6.3.4.4
   L_Aspartate + GTP + IMP -> N6 1 2 Dicarboxyethyl AMP + GDP + 2 H + Phosphate  (cytosol)
   Genes: ADE12

6. Aspartate carbamoyltransferase (R_ASPCT), EC 2.1.3.2
   L_Aspartate + Carbamoyl_phosphate -> N Carbamoyl L aspartate + H + Phosphate  (cytosol)
   Genes: URA2

7. Dihydroorotase (R_DHORTS), EC 3.5.2.3
   S Dihydroorotate + H2O <-> N Carbamoyl L aspartate + H  (cytosol)
   Genes: URA4 or URA2

8. CTP synthase (glutamine) (R_CTPS2), EC 6.3.4.2
   ATP + L_Glutamine + H2O + UTP -> ADP + CTP + L_Glutamate + 2 H + Phosphate  (cytosol)
   Genes: URA7 or URA8

9. Dihydoorotic acid dehydrogenase  irreversible (R_DHORDi), EC 1.3.99.11
   S Dihydroorotate + O2 -> Hydrogen_peroxide + Orotate  (cytosol)
   Genes: URA1

10. Orotate phosphoribosyltransferase (R_ORPT), EC 2.4.2.10
   Orotidine 5 phosphate + Diphosphate <-> Orotate + 5 Phospho alpha D ribose 1 diphosphate  (cytosol)
   Genes: URA5 or URA10

11. Glutamine phosphoribosyldiphosphate amidotransferase (R_GLUPRT), EC 2.4.2.14
   L_Glutamine + H2O + 5 Phospho alpha D ribose 1 diphosphate -> L_Glutamate + Diphosphate + 5 Phospho beta D ribosylamine  (cytosol)
   Genes: ADE4

12. Phosphoribosylglycinamide synthase (R_PRAGSr), EC 6.3.4.13
   ATP + Glycine + 5 Phospho beta D ribosylamine <-> ADP + N1 5 Phospho D ribosyl glycinamide + H + Phosphate  (cytosol)
   Genes: ADE57

13. Guanylate kinase  GMPdATP (R_GK2), EC 2.7.4.8
   dATP + GMP <-> dADP + GDP  (cytosol)
   Genes: GUK1

14. IMP dehydrogenase (R_IMPD), EC 1.1.1.205
   H2O + IMP + NAD+ -> H + Nicotinamide adenine dinucleotide reduced + Xanthosine 5 phosphate  (cytosol)
   Genes: IMD2 or IMD3 or YAR075W or IMD4 or YAR073W

15. Orotidine-5'-phosphate decarboxylase (R_OMPDC), EC 4.1.1.23
   H + Orotidine 5 phosphate -> CO2 + UMP  (cytosol)
   Genes: URA3

16. Phosphoribosylformylglycinamidine synthase (R_PRFGS), EC 6.3.5.3
   ATP + N2 Formyl N1 5 phospho D ribosyl glycinamide + L_Glutamine + H2O -> ADP + 2 Formamido N1 5 phospho D ribosyl acetamidine + L_Glutamate + H + Phosphate  (cytosol)
   Genes: ADE6

17. Phosphoribosylaminoimidazole synthase (R_PRAIS), EC 6.3.3.1
   ATP + 2 Formamido N1 5 phospho D ribosyl acetamidine -> ADP + 5 amino 1 5 phospho D ribosyl imidazole + 2 H + Phosphate  (cytosol)
   Genes: ADE57

Genes: ADE13, ADE12, ADE16, ADE17, URA2, URA7, URA8, URA1, URA4, GUK1, ADE4, IMD2, IMD3, YAR075W, IMD4, YAR073W, URA3, URA5, URA10, ADE57, ADE6